A KEGG organism pathway
Organism: Serratia rubidaea (Prokaryotes > Bacteria > Enterobacteria > Serratia) (part 8 of 10)
Derived from the reference map by orthology, which does not show that the pathway is active here.

Further reactions
- L-Methionine <=> L-Methionine S-oxide. L-Methionine + Thioredoxin disulfide + H2O <=> L-Methionine S-oxide + Thioredoxin (R02025, EC 1.8.4.14). Catalysed by L-methionine (R)-S-oxide reductase: AXX16_3193.
- Cob(I)yrinate a,c diamide <=> Adenosyl cobyrinate a,c diamide. Cob(I)yrinate a,c diamide + ATP <=> Adenosyl cobyrinate a,c diamide + Triphosphate (R05220, EC 2.5.1.17). Catalysed by cob(I)alamin adenosyltransferase: AXX16_2713.
- 1-(5'-Phosphoribosyl)-5-amino-4-imidazolecarboxamide <=> 5-Amino-4-imidazolecarboxyamide. 1-(5'-Phosphoribosyl)-5-amino-4-imidazolecarboxamide + Diphosphate <=> 5-Amino-4-imidazolecarboxyamide + 5-Phospho-alpha-D-ribose 1-diphosphate (R04378, EC 2.4.2.7). Catalysed by adenine phosphoribosyltransferase: AXX16_4044.
- IMP <=> Inosine. ATP + Inosine <=> ADP + IMP (R01131, EC 2.7.1.73). Catalysed by inosine kinase: AXX16_4034.
- Hypoxanthine <=> Adenine. Adenine + H2O <=> Hypoxanthine + Ammonia (R01244, EC 3.5.4.2). Catalysed by adenine deaminase: AXX16_4062.
- Hypoxanthine <=> Deoxyinosine. Deoxyinosine + Orthophosphate <=> Hypoxanthine + 2-Deoxy-D-ribose 1-phosphate (R02748, EC 2.4.2.1). Catalysed by purine-nucleoside phosphorylase: AXX16_4498.
- IMP <=> Hypoxanthine. IMP + Diphosphate <=> Hypoxanthine + 5-Phospho-alpha-D-ribose 1-diphosphate (R01132, EC 2.4.2.8). Catalysed by hypoxanthine phosphoribosyltransferase: AXX16_1364.
- IMP <=> GMP. IMP + Ammonia + NADP+ <=> GMP + NADPH + H+ (R01134, EC 1.7.1.7). Catalysed by GMP reductase: AXX16_4374.
- Dimethylallyl diphosphate <=> tRNA containing 6-isopentenyladenosine. Dimethylallyl diphosphate + tRNA adenine <=> Diphosphate + tRNA containing 6-isopentenyladenosine (R01122, EC 2.5.1.75). Catalysed by tRNA dimethylallyltransferase: AXX16_0196.
- 3-Methyl-2-oxobutanoic acid <=> L-Valine. L-Valine + Pyruvate <=> 3-Methyl-2-oxobutanoic acid + L-Alanine (R01215, EC 2.6.1.66). Catalysed by valine--pyruvate aminotransferase: AXX16_0510; alanine-synthesizing transaminase: AXX16_1975.
- 2-Oxobutanoate <=> Propanoyl-CoA. 2-Oxobutanoate + CoA <=> Propanoyl-CoA + Formate (R06987, EC 2.3.1.54). Catalysed by formate C-acetyltransferase: AXX16_3492.
- alpha-D-Glucose <=> D-Fructose (R00878, EC 5.3.1.5). Catalysed by xylose isomerase: AXX16_0472.
- D-Fructose <=> D-Fructose 6-phosphate. ATP + D-Fructose <=> ADP + D-Fructose 6-phosphate (R00760, EC 2.7.1.4). Catalysed by fructokinase: AXX16_1178, AXX16_4138.
- D-Fructose 1-phosphate <=> Glycerone phosphate. D-Fructose 1-phosphate <=> Glycerone phosphate + D-Glyceraldehyde (R02568, EC 4.1.2.13). Catalysed by fructose-bisphosphate aldolase, class II: AXX16_1419; fructose-bisphosphate aldolase, class I: AXX16_1744.
- D-Fructose 1-phosphate <=> D-Fructose 1,6-bisphosphate. ATP + D-Fructose 1-phosphate <=> ADP + D-Fructose 1,6-bisphosphate (R13203, EC 2.7.1.56). Catalysed by 1-phosphofructokinase: AXX16_2095.
- D-Mannose <=> D-Mannose 6-phosphate. Protein N(pi)-phospho-L-histidine + D-Mannose <=> Protein histidine + D-Mannose 6-phosphate (R02630, EC 2.7.1.191). Catalysed by mannose PTS system EIIAB component: AXX16_2418; mannose PTS system EIIC component: AXX16_2417; mannose PTS system EIID component: AXX16_2416.
- D-Fructose <=> D-Fructose 1-phosphate. Protein N(pi)-phospho-L-histidine + D-Fructose <=> Protein histidine + D-Fructose 1-phosphate (R03232, EC 2.7.1.202). Catalysed by fructose PTS system EIIBC or EIIC component: AXX16_2096.
- alpha-D-Glucose <=> beta-D-Glucose (R01602, EC 5.1.3.3). Catalysed by aldose 1-epimerase: AXX16_3874.
- beta-D-Glucose <=> beta-D-Glucose 6-phosphate. ATP + beta-D-Glucose <=> ADP + beta-D-Glucose 6-phosphate (R01600, EC 2.7.1.2). Catalysed by glucokinase: AXX16_1880.
- alpha-D-Glucose 6-phosphate <=> alpha-D-Glucose. Protein N(pi)-phospho-L-histidine + D-Glucose <=> Protein histidine + alpha-D-Glucose 6-phosphate (R02738, EC 2.7.1.199). Catalysed by sugar PTS system EIIA component: AXX16_1839; glucose PTS system EIICB or EIICBA component: AXX16_3307; maltose/glucose PTS system EIICB component: AXX16_2751; glucose PTS system EIICBA or EIICB component: AXX16_4012.
- CTP <=> CMP. CTP + H2O <=> CMP + Diphosphate (R00515, EC 3.6.1.65, 3.6.1.9, 3.6.1.-). Catalysed by nucleoside triphosphate diphosphatase: AXX16_4348; nucleoside triphosphate pyrophosphatase: AXX16_1010; (d)CTP diphosphatase: AXX16_2663.
- CMP <=> Cytosine. CMP + H2O <=> Cytosine + D-Ribose 5-phosphate (R00510, EC 3.2.2.10). Catalysed by pyrimidine/purine-5'-nucleotide nucleosidase: AXX16_1535.
- CMP <=> Cytidine. CMP + H2O <=> Cytidine + Orthophosphate (R00511, EC 3.1.3.5). Catalysed by 5'-nucleotidase: AXX16_3953; 5'/3'-nucleotidase: AXX16_0009, AXX16_4313; 5'-nucleotidase / UDP-sugar diphosphatase: AXX16_4031.
- Cytidine <=> Uridine. Cytidine + H2O <=> Uridine + Ammonia (R01878, EC 3.5.4.5). Catalysed by cytidine deaminase: AXX16_3619.
- Uridine <=> Uracil. Uridine + H2O <=> Uracil + D-Ribose (R01080, EC 3.2.2.3, 3.2.2.8). Catalysed by pyrimidine-specific ribonucleoside hydrolase: AXX16_3974.
- Uracil <=> Cytosine. Cytosine + H2O <=> Uracil + Ammonia (R00974, EC 3.5.4.1). Catalysed by cytosine/creatinine deaminase: AXX16_0819.
- Cytidine <=> Cytosine. Cytidine + H2O <=> Cytosine + D-Ribose (R02137, EC 3.2.2.8). Catalysed by pyrimidine-specific ribonucleoside hydrolase: AXX16_3974.
- Cytidine <=> Cytosine. Cytidine + Orthophosphate <=> Cytosine + alpha-D-Ribose 1-phosphate (R02296, EC 2.4.2.2). Catalysed by purine/pyrimidine-nucleoside phosphorylase: AXX16_4140.
- CMP <=> Cytidine. ATP + Cytidine <=> ADP + CMP (R00513, EC 2.7.1.48). Catalysed by uridine kinase: AXX16_3612.
- CMP <=> Cytidine. UTP + Cytidine <=> UDP + CMP (R00516). Catalysed by uridine kinase: AXX16_3612.
- CMP <=> Cytidine. GTP + Cytidine <=> GDP + CMP (R00517, EC 2.7.1.48). Catalysed by uridine kinase: AXX16_3612.
- CMP <=> Cytidine. dATP + Cytidine <=> dADP + CMP (R01548). Catalysed by uridine kinase: AXX16_3612.
- CMP <=> Cytidine. dGTP + Cytidine <=> dGDP + CMP (R02091). Catalysed by uridine kinase: AXX16_3612.
- CMP <=> Cytidine. dCTP + Cytidine <=> dCDP + CMP (R02371). Catalysed by uridine kinase: AXX16_3612.
- CMP <=> Cytidine. dUTP + Cytidine <=> dUDP + CMP (R02372). Catalysed by uridine kinase: AXX16_3612.
- CDP <=> CMP. ATP + CMP <=> ADP + CDP (R00512, EC 2.7.4.25). Catalysed by CMP/dCMP kinase: AXX16_3483.
- dCTP <=> dCMP. dCTP + H2O <=> dCMP + Diphosphate (R01668, EC 3.6.1.65). Catalysed by (d)CTP diphosphatase: AXX16_2663.
- dCTP <=> dUTP. dCTP + H2O <=> dUTP + Ammonia (R02325, EC 3.5.4.13). Catalysed by dCTP deaminase: AXX16_3611.
- dUDP <=> dUMP. ATP + dUMP <=> ADP + dUDP (R02098, EC 2.7.4.9). Catalysed by dTMP kinase: AXX16_3310.
- dUTP <=> UTP. UTP + Formate <=> dUTP + CO2 + H2O (R11635, EC 1.1.98.6). Catalysed by ribonucleoside-triphosphate reductase (formate): AXX16_0095.
- CTP <=> dCTP. CTP + Formate <=> dCTP + CO2 + H2O (R11636, EC 1.1.98.6). Catalysed by ribonucleoside-triphosphate reductase (formate): AXX16_0095.
- L-Serine <=> D-Serine (R00589, EC 5.1.1.10). Catalysed by amino-acid racemase: AXX16_1879.
- D-Serine <=> Pyruvate. D-Serine <=> Pyruvate + Ammonia (R00221, EC 4.3.1.18). Catalysed by D-serine dehydratase: AXX16_2131, AXX16_2929.
- L-Serine <=> Dehydroalanine. L-Serine <=> Dehydroalanine + H2O (R00590, EC 4.3.1.17). Catalysed by L-serine dehydratase: AXX16_2046, AXX16_2421, AXX16_3553.
- L-Serine <=> L-Cysteine. L-Serine + Hydrogen sulfide <=> L-Cysteine + H2O (R00891, EC 4.2.1.22). Catalysed by cystathionine beta-synthase: AXX16_3555.
- L-Serine <=> 5,10-Methylenetetrahydromethanopterin. L-Serine + 5,6,7,8-Tetrahydromethanopterin <=> 5,10-Methylenetetrahydromethanopterin + Glycine + H2O (R09099, EC 2.1.2.1). Catalysed by glycine hydroxymethyltransferase: AXX16_1676, AXX16_2041.
- D-Glycerate <=> 2-Hydroxy-3-oxopropanoate. D-Glycerate + NAD+ <=> 2-Hydroxy-3-oxopropanoate + NADH + H+ (R01745, EC 1.1.1.60). Catalysed by 2-hydroxy-3-oxopropionate reductase: AXX16_4353.
- D-Glycerate <=> 2-Hydroxy-3-oxopropanoate. D-Glycerate + NADP+ <=> 2-Hydroxy-3-oxopropanoate + NADPH + H+ (R01747, EC 1.1.1.60). Catalysed by 2-hydroxy-3-oxopropionate reductase: AXX16_4353.
- Chitin <=> N-Acetyl-D-glucosamine. Chitin + H2O <=> N-Acetyl-D-glucosamine + Chitin (R01206, EC 3.2.1.14). Catalysed by chitinase: AXX16_3954.
- Chitin <=> Chitobiose. Chitin + H2O <=> Chitobiose + Chitin (R02334, EC 3.2.1.14). Catalysed by chitinase: AXX16_3954.
- Chitobiose <=> N-Acetyl-D-glucosamine. Chitobiose + H2O <=> 2 N-Acetyl-D-glucosamine (R00022, EC 3.2.1.52). Catalysed by beta-N-acetylhexosaminidase: AXX16_3295; hexosaminidase: AXX16_0091, AXX16_3945.
- Uroporphyrinogen I <=> Coproporphyrinogen I. Uroporphyrinogen I <=> Coproporphyrinogen I + 4 CO2 (R04972, EC 4.1.1.37). Catalysed by uroporphyrinogen decarboxylase: AXX16_0253.
- Heme <=> Heme O. Heme + H2O + trans,trans-Farnesyl diphosphate <=> Heme O + Diphosphate (R07411, EC 2.5.1.141). Catalysed by heme o synthase: AXX16_4101.
- Hydroxyproline <=> L-1-Pyrroline-3-hydroxy-5-carboxylate. Hydroxyproline + NAD+ <=> L-1-Pyrroline-3-hydroxy-5-carboxylate + NADH + H+ (R03291, EC 1.5.1.2). Catalysed by pyrroline-5-carboxylate reductase: AXX16_1317.
- Hydroxyproline <=> L-1-Pyrroline-3-hydroxy-5-carboxylate. Hydroxyproline + NADP+ <=> L-1-Pyrroline-3-hydroxy-5-carboxylate + NADPH + H+ (R03293, EC 1.5.1.2). Catalysed by pyrroline-5-carboxylate reductase: AXX16_1317.
- alpha-D-Ribose 1-phosphate <=> D-Ribose 5-phosphate (R01057, EC 5.4.2.2, 5.4.2.7). Catalysed by phosphoglucomutase: AXX16_3938; phosphopentomutase: AXX16_4499.
- UMP <=> UTP. UTP + H2O <=> UMP + Diphosphate (R00662, EC 3.6.1.9, 3.6.1.-). Catalysed by nucleoside triphosphate diphosphatase: AXX16_4348; nucleoside triphosphate pyrophosphatase: AXX16_1010; UTP pyrophosphatase: AXX16_1104.
- UMP <=> Uridine. UMP + H2O <=> Uridine + Orthophosphate (R00963, EC 3.1.3.5). Catalysed by 5'-nucleotidase: AXX16_3953; 5'/3'-nucleotidase: AXX16_0009, AXX16_4313; 5'-nucleotidase / UDP-sugar diphosphatase: AXX16_4031.
- UMP <=> Uracil. UMP + Diphosphate <=> Uracil + 5-Phospho-alpha-D-ribose 1-diphosphate (R00966, EC 2.4.2.9). Catalysed by uracil phosphoribosyltransferase: AXX16_1775.
- UMP <=> Uridine. UTP + Uridine <=> UDP + UMP (R00967). Catalysed by uridine kinase: AXX16_3612.
- UMP <=> Uridine. GTP + Uridine <=> GDP + UMP (R00968, EC 2.7.1.48). Catalysed by uridine kinase: AXX16_3612.
- UMP <=> Uridine. ITP + Uridine <=> IDP + UMP (R00970). Catalysed by uridine kinase: AXX16_3612.
- UMP <=> Uridine. dGTP + Uridine <=> dGDP + UMP (R01880). Catalysed by uridine kinase: AXX16_3612.
- UMP <=> Uridine. dTTP + Uridine <=> dTDP + UMP (R02097). Catalysed by uridine kinase: AXX16_3612.
- UMP <=> Uridine. dCTP + Uridine <=> dCDP + UMP (R02327). Catalysed by uridine kinase: AXX16_3612.
- UMP <=> Uridine. dUTP + Uridine <=> dUDP + UMP (R02332). Catalysed by uridine kinase: AXX16_3612.
- UMP <=> Uracil. UMP + H2O <=> Uracil + D-Ribose 5-phosphate (R12955, EC 3.2.2.10). Catalysed by pyrimidine/purine-5'-nucleotide nucleosidase: AXX16_1535.
- Riboflavin <=> FMN. FMN + H2O <=> Riboflavin + Orthophosphate (R00548, EC 3.1.3.102, 3.1.3.2). Catalysed by 4-phytase / acid phosphatase: AXX16_1414; acid phosphatase (class A): AXX16_3252, AXX16_3977; FMN hydrolase / 5-amino-6-(5-phospho-D-ribitylamino)uracil phosphatase: AXX16_0371.
- Thiamin diphosphate <=> Thiamin monophosphate. Thiamin diphosphate + H2O <=> Thiamin monophosphate + Orthophosphate (R00615, EC 3.6.1.-). Catalysed by ribosome biogenesis GTPase / thiamine phosphate phosphatase: AXX16_0205.
- Thiamin diphosphate <=> Thiamin triphosphate. Thiamin diphosphate + ADP <=> Thiamin triphosphate + AMP (R11319, EC 2.7.4.3). Catalysed by adenylate kinase: AXX16_4039.
- Inositol 1-phosphate <=> myo-Inositol. Inositol 1-phosphate + H2O <=> myo-Inositol + Orthophosphate (R01185, EC 3.1.3.25). Catalysed by myo-inositol-1(or 4)-monophosphatase: AXX16_0528, AXX16_1681.
- myo-Inositol <=> 2,4,6/3,5-Pentahydroxycyclohexanone. myo-Inositol + NAD+ <=> 2,4,6/3,5-Pentahydroxycyclohexanone + NADH + H+ (R01183, EC 1.1.1.18). Catalysed by myo-inositol 2-dehydrogenase / D-chiro-inositol 1-dehydrogenase: AXX16_0761, AXX16_2801.
- 2,4,6/3,5-Pentahydroxycyclohexanone <=> 3D-3,5/4-Trihydroxycyclohexane-1,2-dione. 2,4,6/3,5-Pentahydroxycyclohexanone <=> 3D-3,5/4-Trihydroxycyclohexane-1,2-dione + H2O (R02782, EC 4.2.1.44). Catalysed by inosose dehydratase: AXX16_0763, AXX16_2803.
- 3D-3,5/4-Trihydroxycyclohexane-1,2-dione <=> 5-Deoxy-D-glucuronate. 3D-3,5/4-Trihydroxycyclohexane-1,2-dione + H2O <=> 5-Deoxy-D-glucuronate (R08603, EC 3.7.1.22). Catalysed by 3D-(3,5/4)-trihydroxycyclohexane-1,2-dione acylhydrolase (decyclizing): AXX16_0760.
- 5-Deoxy-D-glucuronate <=> 2-Deoxy-5-keto-D-gluconic acid (R08503, EC 5.3.1.30). Catalysed by 5-deoxy-glucuronate isomerase: AXX16_0756.
- Menaquinone <=> Menaquinol. Menaquinone + H+ + NADH <=> Menaquinol + NAD+ (R02964, EC 1.6.5.2). Catalysed by NAD(P)H dehydrogenase (quinone): AXX16_1187, AXX16_3017.
- 2-Polyprenyl-6-methoxyphenol <=> 2-Polyprenyl-6-methoxy-1,4-benzoquinone. 2-Polyprenyl-6-methoxyphenol + Oxygen <=> 2-Polyprenyl-6-methoxy-1,4-benzoquinone + H2O (R08773, EC 1.14.13.-). Catalysed by 2-octaprenyl-6-methoxyphenol hydroxylase: AXX16_1430.
- 2-Polyprenyl-6-methoxy-1,4-benzoquinone <=> 2-Polyprenyl-3-methyl-6-methoxy-1,4-benzoquinone. 2-Polyprenyl-6-methoxy-1,4-benzoquinone + S-Adenosyl-L-methionine <=> 2-Polyprenyl-3-methyl-6-methoxy-1,4-benzoquinone + S-Adenosyl-L-homocysteine (R08774). Catalysed by demethylmenaquinone methyltransferase / 2-methoxy-6-polyprenyl-1,4-benzoquinol methylase: AXX16_0302.
- 2-Polyprenyl-3-methyl-6-methoxy-1,4-benzoquinone <=> 2-Polyprenyl-3-methyl-5-hydroxy-6-methoxy-1,4-benzoquinone. 2-Polyprenyl-3-methyl-6-methoxy-1,4-benzoquinone + Reduced acceptor + Oxygen <=> 2-Polyprenyl-3-methyl-5-hydroxy-6-methoxy-1,4-benzoquinone + Acceptor + H2O (R08775, EC 1.14.13.-). Catalysed by 3-demethoxyubiquinol 3-hydroxylase: AXX16_3963.
- Links Ubiquinol and Ubiquinone. 2 Ubiquinol + Oxygen + 4 H+ <=> 2 Ubiquinone + 2 H2O + 4 H+ (R11325, EC 7.1.1.7). Catalysed by cytochrome bd ubiquinol oxidase subunit I: AXX16_0971, AXX16_2235, AXX16_2387, AXX16_3904; cytochrome bd ubiquinol oxidase subunit II: AXX16_2236, AXX16_2386, AXX16_3903.
- Links Ubiquinol and Ubiquinone. 2 Ubiquinol + Oxygen + 8 H+ <=> 2 Ubiquinone + 2 H2O + 8 H+ (R11335, EC 7.1.1.3). Catalysed by cytochrome o ubiquinol oxidase subunit II: AXX16_4097; cytochrome o ubiquinol oxidase subunit I: AXX16_4098.
- L-Homocysteine <=> L-Methionine. S-Methyl-L-methionine + L-Homocysteine <=> 2 L-Methionine (R11063, EC 2.1.1.10). Catalysed by homocysteine S-methyltransferase: AXX16_1820.
- meso-2,6-Diaminoheptanedioate <=> UDP-N-acetylmuramoyl-L-alanyl-gamma-D-glutamyl-meso-2,6-diaminopimelate. ATP + UDP-N-acetylmuramoyl-L-alanyl-D-glutamate + meso-2,6-Diaminoheptanedioate <=> ADP + Orthophosphate + UDP-N-acetylmuramoyl-L-alanyl-gamma-D-glutamyl-meso-2,6-diaminopimelate (R02788, EC 6.3.2.13). Catalysed by UDP-N-acetylmuramoyl-L-alanyl-D-glutamate--2,6-diaminopimelate ligase: AXX16_4393.
- UDP-N-acetylmuramoyl-L-alanyl-gamma-D-glutamyl-meso-2,6-diaminopimelate <=> UDP-N-acetylmuramoyl-L-alanyl-D-glutamyl-6-carboxy-L-lysyl-D-alanyl-D-alanine. ATP + UDP-N-acetylmuramoyl-L-alanyl-gamma-D-glutamyl-meso-2,6-diaminopimelate + D-Alanyl-D-alanine <=> ADP + Orthophosphate + UDP-N-acetylmuramoyl-L-alanyl-D-glutamyl-6-carboxy-L-lysyl-D-alanyl-D-alanine (R04617, EC 6.3.2.10). Catalysed by UDP-N-acetylmuramoyl-tripeptide--D-alanyl-D-alanine ligase: AXX16_4392.
- UDP-N-acetylmuramoyl-L-alanyl-D-glutamyl-6-carboxy-L-lysyl-D-alanyl-D-alanine <=> Undecaprenyl-diphospho-N-acetylmuramoyl-L-alanyl-D-glutamyl-meso-2,6-diaminopimeloyl-D-alanyl-D-alanine. UDP-N-acetylmuramoyl-L-alanyl-D-glutamyl-6-carboxy-L-lysyl-D-alanyl-D-alanine + di-trans,poly-cis-Undecaprenyl phosphate <=> UMP + Undecaprenyl-diphospho-N-acetylmuramoyl-L-alanyl-D-glutamyl-meso-2,6-diaminopimeloyl-D-alanyl-D-alanine (R05630, EC 2.7.8.13). Catalysed by phospho-N-acetylmuramoyl-pentapeptide-transferase: AXX16_4391.
- Undecaprenyl-diphospho-N-acetylmuramoyl-L-alanyl-D-glutamyl-meso-2,6-diaminopimeloyl-D-alanyl-D-alanine <=> Undecaprenyl-diphospho-N-acetylmuramoyl-(N-acetylglucosamine)-L-alanyl-D-glutamyl-meso-2,6-diaminopimeloyl-D-alanyl-D-alanine. Undecaprenyl-diphospho-N-acetylmuramoyl-L-alanyl-D-glutamyl-meso-2,6-diaminopimeloyl-D-alanyl-D-alanine + UDP-N-acetyl-alpha-D-glucosamine <=> Undecaprenyl-diphospho-N-acetylmuramoyl-(N-acetylglucosamine)-L-alanyl-D-glutamyl-meso-2,6-diaminopimeloyl-D-alanyl-D-alanine + UDP (R05032, EC 2.4.1.227). Catalysed by UDP-N-acetylglucosamine--N-acetylmuramyl-(pentapeptide) pyrophosphoryl-undecaprenol N-acetylglucosamine transferase: AXX16_4388.
- UDP-glucose <=> D-Glucose 1-phosphate. UDP-glucose + H2O <=> UMP + D-Glucose 1-phosphate (R00287, EC 3.6.1.9). Catalysed by nucleoside triphosphate diphosphatase: AXX16_4348.
- Sucrose <=> D-Glucose + D-Fructose. Sucrose + H2O <=> D-Fructose + D-Glucose (R00801, EC 3.2.1.20, 3.2.1.26). Catalysed by alpha-glucosidase: AXX16_1709, AXX16_2886, AXX16_4127; beta-fructofuranosidase: AXX16_1175, AXX16_3221.
- UDP-glucose <=> alpha,alpha'-Trehalose 6-phosphate. UDP-glucose + alpha-D-Glucose 6-phosphate <=> UDP + alpha,alpha'-Trehalose 6-phosphate (R02737, EC 2.4.1.15). Catalysed by trehalose 6-phosphate synthase: AXX16_4571.
- alpha,alpha'-Trehalose 6-phosphate <=> D-Glucose. H2O + alpha,alpha'-Trehalose 6-phosphate <=> D-Glucose + D-Glucose 6-phosphate (R00837, EC 3.2.1.93). Catalysed by trehalose-6-phosphate hydrolase: AXX16_0094.
- UDP-glucose <=> Cellulose. UDP-glucose + Cellulose <=> UDP + Cellulose (R02889, EC 2.4.1.12). Catalysed by cellulose synthase (UDP-forming): AXX16_0410.
- Cellobiose <=> D-Glucose. Cellobiose + H2O <=> 2 D-Glucose (R00306, EC 3.2.1.21). Catalysed by beta-glucosidase: AXX16_3803.
- Cellodextrin <=> Cellobiose. Cellodextrin + (n-2) H2O <=> (n-2) D-Glucose + Cellobiose (R02887, EC 3.2.1.21). Catalysed by beta-glucosidase: AXX16_3803.
- beta-D-Glucoside <=> D-Glucose. beta-D-Glucoside + H2O <=> D-Glucose + ROH (R03527, EC 3.2.1.21). Catalysed by beta-glucosidase: AXX16_3803.
- D-Glucarate <=> 5-Dehydro-4-deoxy-D-glucarate. D-Glucarate <=> 5-Dehydro-4-deoxy-D-glucarate + H2O (R02752, EC 4.2.1.40). Catalysed by glucarate dehydratase: AXX16_4355.
- 5-Dehydro-4-deoxy-D-glucarate <=> 2-Hydroxy-3-oxopropanoate. 5-Dehydro-4-deoxy-D-glucarate <=> Pyruvate + 2-Hydroxy-3-oxopropanoate (R02754, EC 4.1.2.20). Catalysed by 2-dehydro-3-deoxyglucarate aldolase: AXX16_4354.
- D-Glucarate <=> 2-Dehydro-3-deoxy-D-glucarate. D-Glucarate <=> 2-Dehydro-3-deoxy-D-glucarate + H2O (R08056, EC 4.2.1.40). Catalysed by glucarate dehydratase: AXX16_4355.
- L-Gulonate <=> D-Fructuronate. L-Gulonate + NAD+ <=> D-Fructuronate + NADH + H+ (R10848, EC 1.1.1.380). Catalysed by L-gulonate 5-dehydrogenase: AXX16_1748.
- L-Arabinose <=> L-Ribulose (R01761, EC 5.3.1.4). Catalysed by L-arabinose isomerase: AXX16_2735.
- O-Succinyl-L-homoserine <=> 2-Oxobutanoate. O-Succinyl-L-homoserine + H2O <=> 2-Oxobutanoate + Succinate + Ammonia (R00999, EC 2.5.1.48). Catalysed by cystathionine gamma-synthase: AXX16_0679.
- O-Succinyl-L-homoserine <=> L-Homocysteine. O-Succinyl-L-homoserine + Hydrogen sulfide <=> L-Homocysteine + Succinate (R01288, EC 2.5.1.48). Catalysed by cystathionine gamma-synthase: AXX16_0679.
- Toluate <=> cis-1,2-Dihydroxy-4-methylcyclohexa-3,5-diene-1-carboxylate. Toluate + Oxygen + NADPH + H+ <=> cis-1,2-Dihydroxy-4-methylcyclohexa-3,5-diene-1-carboxylate + NADP+ (R05291, EC 1.14.12.-). Catalysed by benzoate/toluate 1,2-dioxygenase subunit alpha: AXX16_2222; benzoate/toluate 1,2-dioxygenase subunit beta: AXX16_2221; benzoate/toluate 1,2-dioxygenase reductase component: AXX16_2220.
- cis-1,2-Dihydroxy-4-methylcyclohexa-3,5-diene-1-carboxylate <=> 4-Methylcatechol. cis-1,2-Dihydroxy-4-methylcyclohexa-3,5-diene-1-carboxylate + NADP+ <=> 4-Methylcatechol + CO2 + NADPH + H+ (R05293, EC 1.3.1.67). Catalysed by dihydroxycyclohexadiene carboxylate dehydrogenase: AXX16_2219.
- Indolepyruvate <=> Indole-3-acetaldehyde. Indolepyruvate <=> Indole-3-acetaldehyde + CO2 (R01974, EC 4.1.1.74). Catalysed by indolepyruvate decarboxylase: AXX16_1876.
- (Indol-3-yl)acetamide <=> Indole-3-acetate. (Indol-3-yl)acetamide + H2O <=> Indole-3-acetate + Ammonia (R03096, EC 3.5.1.-). Catalysed by indoleacetamide hydrolase: AXX16_2984.
- Phenylacetyl-CoA <=> Phenylacetic acid. Phenylacetyl-CoA + H2O <=> Phenylacetic acid + CoA (R09840, EC 3.1.2.-). Catalysed by acyl-CoA thioesterase: AXX16_2184.
- 3,4-Dihydroxyphenylacetaldehyde <=> 3,4-Dihydroxyphenylacetate. 3,4-Dihydroxyphenylacetaldehyde + NAD+ + H2O <=> 3,4-Dihydroxyphenylacetate + NADH + H+ (R03300, EC 1.2.1.39). Catalysed by phenylacetaldehyde dehydrogenase: AXX16_4166.
- 3-Hydroxyanthranilate <=> Cinnavalininate. 2 3-Hydroxyanthranilate + 4 Oxygen <=> Cinnavalininate + 2 Superoxide + 2 Hydrogen peroxide + 2 H+ (R02670, EC 1.11.1.21, 1.11.1.6). Catalysed by catalase: AXX16_2003; catalase-peroxidase: AXX16_3124.
- Nicotinate D-ribonucleotide <=> Nicotinate. Nicotinate D-ribonucleotide + Diphosphate + ADP + Orthophosphate <=> Nicotinate + 5-Phospho-alpha-D-ribose 1-diphosphate + ATP + H2O + H+ (R01724, EC 6.3.4.21). Catalysed by nicotinate phosphoribosyltransferase: AXX16_3459.
- Nicotinate <=> Nicotinamide. Nicotinamide + H2O <=> Nicotinate + Ammonia (R01268, EC 3.5.1.19). Catalysed by nicotinamidase/pyrazinamidase: AXX16_2655.
- Nicotinate D-ribonucleotide <=> Deamino-NAD+. Deamino-NAD+ + H2O <=> AMP + Nicotinate D-ribonucleotide (R03004, EC 3.6.1.22, 3.6.1.9). Catalysed by NAD+ diphosphatase: AXX16_0254; nucleoside triphosphate diphosphatase: AXX16_4348.
- Nicotinate D-ribonucleotide <=> Nicotinate D-ribonucleoside. Nicotinate D-ribonucleotide + H2O <=> Nicotinate D-ribonucleoside + Orthophosphate (R03346, EC 3.1.3.5). Catalysed by 5'-nucleotidase: AXX16_3953; 5'/3'-nucleotidase: AXX16_0009, AXX16_4313; 5'-nucleotidase / UDP-sugar diphosphatase: AXX16_4031.
- Nicotinate D-ribonucleoside <=> Nicotinate. Nicotinate D-ribonucleoside + Orthophosphate <=> Nicotinate + alpha-D-Ribose 1-phosphate + H+ (R02295, EC 2.4.2.1). Catalysed by purine-nucleoside phosphorylase: AXX16_4498.
- NAD+ <=> NADP+. ATP + NAD+ <=> ADP + NADP+ (R00104, EC 2.7.1.23). Catalysed by NAD+ kinase: AXX16_1636.
- NAD+ <=> NADP+. NADPH + NAD+ <=> NADP+ + NADH (R00112, EC 1.6.1.1). Catalysed by NAD(P) transhydrogenase: AXX16_0692.
- NAD+ <=> Nicotinamide. NAD+ + Histone N6-acetyl-L-lysine + H2O <=> Nicotinamide + Histone-L-lysine + O-Acetyl-ADP-ribose + H+ (R10633, EC 2.3.1.286). Catalysed by NAD-dependent protein deacetylase/lipoamidase: AXX16_3286.
- NAD+ <=> Nicotinamide. NAD+ + Protein N6-acetyl-L-lysine + H2O <=> Nicotinamide + Protein lysine + O-Acetyl-ADP-ribose + H+ (R10634, EC 2.3.1.286). Catalysed by NAD-dependent protein deacetylase/lipoamidase: AXX16_3286.
- NAD+ <=> NADP+. NADPH + NAD+ + H+ <=> NADP+ + NADH + H+ (R13176, EC 7.1.1.1). Catalysed by proton-translocating NAD(P)+ transhydrogenase subunit alpha: AXX16_2967; proton-translocating NAD(P)+ transhydrogenase subunit beta: AXX16_2966.
- dGDP <=> dGTP. dGTP + Pyruvate <=> dGDP + Phosphoenolpyruvate (R01858, EC 2.7.1.40). Catalysed by pyruvate kinase: AXX16_2613, AXX16_3092.
- dGDP <=> dGMP. ATP + dGMP <=> ADP + dGDP (R02090, EC 2.7.4.8). Catalysed by guanylate kinase: AXX16_0605.
- dCDP <=> dCMP. ATP + dCMP <=> ADP + dCDP (R01665, EC 2.7.4.25). Catalysed by CMP/dCMP kinase: AXX16_3483.
- 2-(alpha-D-Mannosyl)-3-phosphoglycerate <=> 2-O-(alpha-D-Mannosyl)-D-glycerate. 2-(alpha-D-Mannosyl)-3-phosphoglycerate + H2O <=> 2-O-(alpha-D-Mannosyl)-D-glycerate + Orthophosphate (R05790, EC 3.1.3.70). Catalysed by mannosyl-3-phosphoglycerate phosphatase: AXX16_2947.
- L-Galactonate <=> D-Tagaturonate. L-Galactonate + NAD+ <=> D-Tagaturonate + NADH + H+ (R12146, EC 1.1.1.414). Catalysed by L-galactonate 5-dehydrogenase: AXX16_3773.
- L-Alanine <=> D-Alanine (R00401, EC 5.1.1.1). Catalysed by alanine racemase: AXX16_0953, AXX16_2641.
- (1R,6S)-1,6-Dihydroxycyclohexa-2,4-diene-1-carboxylate <=> Benzoate. Benzoate + NADPH + H+ + Oxygen <=> (1R,6S)-1,6-Dihydroxycyclohexa-2,4-diene-1-carboxylate + NADP+ (R05622, EC 1.14.12.10). Catalysed by benzoate/toluate 1,2-dioxygenase subunit alpha: AXX16_2222; benzoate/toluate 1,2-dioxygenase subunit beta: AXX16_2221; benzoate/toluate 1,2-dioxygenase reductase component: AXX16_2220.
- Formate <=> CO2. Formate + NAD+ <=> H+ + CO2 + NADH (R00519, EC 1.17.1.9). Catalysed by formate dehydrogenase major subunit: AXX16_0487; formate dehydrogenase iron-sulfur subunit: AXX16_0486; formate dehydrogenase subunit gamma: AXX16_0485.
- Formate <=> Oxalate. Oxalate <=> Formate + CO2 (R00522, EC 4.1.1.2). Catalysed by oxalate decarboxylase: AXX16_3891.
- 4-Guanidinobutanoate <=> 4-Aminobutanoate. 4-Guanidinobutanoate + H2O <=> 4-Aminobutanoate + Urea (R01990, EC 3.5.3.7). Catalysed by guanidinobutyrase: AXX16_3571.
- L-Arginine <=> D-Arginine (R00567, EC 5.1.1.10). Catalysed by amino-acid racemase: AXX16_1879.
- Indole <=> L-Tryptophan. L-Serine + Indole <=> L-Tryptophan + H2O (R00674, EC 4.2.1.20). Catalysed by tryptophan synthase alpha chain: AXX16_2702; tryptophan synthase beta chain: AXX16_2703.
- 3-Dehydroshikimate <=> Shikimate. Shikimate + PQQ <=> 3-Dehydroshikimate + PQQH2 (R02415, EC 1.1.5.8). Catalysed by quinate dehydrogenase (quinone): AXX16_2877, AXX16_3488.
- Pyridoxal phosphate <=> Pyridoxamine phosphate. Pyridoxamine phosphate + H2O + Oxygen <=> Pyridoxal phosphate + Ammonia + Hydrogen peroxide (R00277, EC 1.4.3.5). Catalysed by pyridoxamine 5'-phosphate oxidase: AXX16_3058.
- Pyridoxamine phosphate <=> Pyridoxamine. ATP + Pyridoxamine <=> ADP + Pyridoxamine phosphate (R02493, EC 2.7.1.35). Catalysed by pyridoxine kinase: AXX16_2958, AXX16_3056.
- D-Gluconic acid <=> D-Glucono-1,5-lactone. D-Glucono-1,5-lactone + H2O <=> D-Gluconic acid (R01519, EC 3.1.1.17). Catalysed by gluconolactonase: AXX16_3565.
- D-Glucono-1,5-lactone <=> D-Glucose. D-Glucose + Quinone <=> D-Glucono-1,5-lactone + Hydroquinone (R00305, EC 1.1.5.9). Catalysed by glucose dehydrogenase: AXX16_3216.
- D-Glucono-1,5-lactone <=> D-Glucose. D-Glucose + Ubiquinone <=> D-Glucono-1,5-lactone + Ubiquinol (R06620, EC 1.1.5.2). Catalysed by quinoprotein glucose dehydrogenase: AXX16_2870.
- D-Gluconic acid <=> 6-Phospho-D-gluconate. ATP + D-Gluconic acid <=> ADP + 6-Phospho-D-gluconate (R01737, EC 2.7.1.12). Catalysed by gluconokinase: AXX16_0767, AXX16_0921.
- 2-Dehydro-3-deoxy-D-gluconate <=> (4S)-4,6-Dihydroxy-2,5-dioxohexanoate. 2-Dehydro-3-deoxy-D-gluconate + NAD+ <=> (4S)-4,6-Dihydroxy-2,5-dioxohexanoate + NADH + H+ (R01542, EC 1.1.1.127). Catalysed by 2-dehydro-3-deoxy-D-gluconate 5-dehydrogenase: AXX16_3180.
- O-Phospho-L-serine <=> L-Cysteine. O-Phospho-L-serine + Hydrogen sulfide <=> L-Cysteine + Orthophosphate (R07274, EC 2.5.1.47). Catalysed by cysteine synthase: AXX16_1842.
- Thiamine <=> Thiamin monophosphate. ATP + Thiamine <=> ADP + Thiamin monophosphate (R02134, EC 2.7.1.89). Catalysed by thiamine kinase: AXX16_3296.
- Thymine <=> Thymidine. Thymidine + Orthophosphate <=> Thymine + 2-Deoxy-D-ribose 1-phosphate (R01570, EC 2.4.2.2, 2.4.2.4). Catalysed by thymidine phosphorylase: AXX16_4500; purine/pyrimidine-nucleoside phosphorylase: AXX16_4140.
- Thymidine <=> dTMP. ATP + Thymidine <=> ADP + dTMP (R01567, EC 2.7.1.21). Catalysed by thymidine kinase: AXX16_2676.
- dTTP <=> dTMP. dTTP + H2O <=> dTMP + Diphosphate (R11323, EC 3.6.1.9, 3.6.1.-). Catalysed by nucleoside triphosphate diphosphatase: AXX16_4348; nucleoside triphosphate pyrophosphatase: AXX16_1010.
- dTMP <=> Thymine. dTMP + H2O <=> Thymine + 2-Deoxy-D-ribose 1-phosphate (R12956, EC 3.2.2.10). Catalysed by pyrimidine/purine-5'-nucleotide nucleosidase: AXX16_1535.
- Thymidine <=> dTMP. dTMP + H2O <=> Thymidine + Orthophosphate (R01569, EC 3.1.3.5, 3.1.3.89). Catalysed by 5'-nucleotidase: AXX16_3953; 5'/3'-nucleotidase: AXX16_0009, AXX16_4313; 5'-deoxynucleotidase: AXX16_1974; 5'-nucleotidase / UDP-sugar diphosphatase: AXX16_4031.

The pathway described above: Metabolic pathways - Serratia rubidaea
KEGG pathway srz01100
